Path2Models BMID000000141227: One carbon pool by folate
Organism: Coxiella burnetii (strain CbuG_Q212)
26 reactions and 18 genes.
The model assigns no subsystems; reactions are grouped by the KEGG pathway of their KEGG reaction, so a group may be only a fragment of its pathway. Arrows are two-way because the pipeline did not curate directions.

1. 5,10-Methylenetetrahydrofolate:dUMP C-methyltransferase (MNXR5095_i), EC 2.1.1.45
   (6R)-5,10-methylenetetrahydrofolate + dUMP ⇌ dTMP + dihydrofolate(2-)  (intracellular)
   Genes: CbuG_0464 or MetaCyc_GC8S_464_MONOMER

2. 5,6,7,8-tetrahydrofolate:NAD+ oxidoreductase (MNXR14705_i), EC 1.5.1.3
   H(+) + NADH(2-) + dihydrofolate(2-) ⇌ (6S)-5,6,7,8-tetrahydrofolate + NAD(+)  (intracellular)
   Genes: CbuG_2001

3. dihydrofolate:NAD+ oxidoreductase (MNXR14999_i), EC 1.5.1.3
   H(+) + NADH(2-) + folate ⇌ dihydrofolate(2-) + NAD(+)  (intracellular)
   Genes: CbuG_2001

4. 5,6,7,8-tetrahydrofolate:NADP+ oxidoreductase (MNXR1561_i), EC 1.5.1.3
   H(+) + dihydrofolate(2-) + NADPH ⇌ NADP(+) + (6S)-5,6,7,8-tetrahydrofolate  (intracellular)
   Genes: CbuG_2001 or MetaCyc_GC8S_1996_MONOMER

5. dihydrofolate:NADP+ oxidoreductase (MNXR2269_i), EC 1.5.1.3
   H(+) + NADPH + folate ⇌ dihydrofolate(2-) + NADP(+)  (intracellular)
   Genes: CbuG_2001

6. 5-methyltetrahydrofolate:NADP+ oxidoreductase (MNXR3645_i), EC 1.5.1.20, 1.7.99.5
   H(+) + (6R)-5,10-methylenetetrahydrofolate + NADPH ⇌ 5-methyltetrahydrofolate(2-) + NADP(+)  (intracellular)
   Genes: CbuG_2052

7. 5-methyltetrahydrofolate:NAD+ oxidoreductase (MNXR3644_i), EC 1.5.1.20
   H(+) + NADH(2-) + (6R)-5,10-methylenetetrahydrofolate ⇌ 5-methyltetrahydrofolate(2-) + NAD(+)  (intracellular)
   Genes: CbuG_2052 or MetaCyc_GC8S_2047_MONOMER

8. 5-Methyltetrahydrofolate:L-homocysteine S-methyltransferase (MNXR3495_i), EC 2.1.1.13, 2.1.1.14
   L-methionine zwitterion + (6S)-5,6,7,8-tetrahydrofolate ⇌ homocysteine zwitterion + 5-methyltetrahydrofolate(2-)  (intracellular)
   Genes: CbuG_2053

9. 5-methyltetrahydrofolate:ferredoxin oxidoreductase (MNXR8683_i), EC 1.5.7.1
   2 H(+) + 2 reduced ferredoxin + (6R)-5,10-methylenetetrahydrofolate ⇌ 2 oxidized ferredoxin + 5-methyltetrahydrofolate(2-)  (intracellular)
   Genes: CbuG_2052

10. Trimethylsulfonium:tetrahydrofolate N-methyltransferase (MNXR15078_i), EC 2.1.1.19
   H(+) + 5-methyltetrahydrofolate(2-) + dimethyl sulfide ⇌ trimethylsulfonium + (6S)-5,6,7,8-tetrahydrofolate  (intracellular)

11. 10-Formyltetrahydrofolate:5'-phosphoribosylglycinamide formyltransferase (MNXR2551_i), EC 2.1.2.2
   H(+) + N(2)-formyl-N(1)-(5-phospho-D-ribosyl)glycinamide(2-) + (6S)-5,6,7,8-tetrahydrofolate ⇌ 10-formyltetrahydrofolate(2-) + N(1)-(5-phospho-D-ribosyl)glycinamide(1-)  (intracellular)
   Genes: CbuG_0118 or CbuG_1670 or MetaCyc_GC8S_118_MONOMER

12. 10-Formyltetrahydrofolate:5'-phosphoribosyl-5-amino-4-imidazolecarboxamide formyltransferase (MNXR588_i), EC 2.1.2.3
   10-formyltetrahydrofolate(2-) + 5-amino-1-(5-phospho-D-ribosyl)imidazole-4-carboxamide(2-) ⇌ 5-formamido-1-(5-phospho-D-ribosyl)imidazole-4-carboxamide(2-) + (6S)-5,6,7,8-tetrahydrofolate  (intracellular)
   Genes: CbuG_1670 or CbuG_0118 or MetaCyc_GC8S_1666_MONOMER

13. 5,10-Methylenetetrahydrofolate:glycine hydroxymethyltransferase (MNXR2619_i), EC 2.1.2.1
   (6R)-5,10-methylenetetrahydrofolate + H2O + glycine ⇌ L-serine + (6S)-5,6,7,8-tetrahydrofolate  (intracellular)
   Genes: CbuG_0597 or CbuG_0098 or MetaCyc_GC8S_597_MONOMER

14. S-aminomethyldihydrolipoylprotein:(6S)-tetrahydrofolate aminomethyltransferase (ammonia-forming) (MNXR55550_i), EC 2.1.2.10
   NH4(+) + dihydrolipoylprotein + (6R)-5,10-methylenetetrahydrofolate ⇌ (6S)-5,6,7,8-tetrahydrofolate + S(8)-aminomethyldihydrolipoylprotein  (intracellular)
   Genes: CbuG_0098 or CbuG_0597

15. R04326 (MNXR15637_i), EC 2.1.2.2
   H2O + N(1)-(5-phospho-D-ribosyl)glycinamide(1-) + (6R)-5,10-methenyltetrahydrofolate ⇌ 2 H(+) + N(2)-formyl-N(1)-(5-phospho-D-ribosyl)glycinamide(2-) + (6S)-5,6,7,8-tetrahydrofolate  (intracellular)
   Genes: CbuG_0118

16. 10-Formyltetrahydrofolate:L-methionyl-tRNA N-formyltransferase (MNXR55425_i), EC 2.1.2.9
   (6S)-5,6,7,8-tetrahydrofolate + N-formylmethionyl-tRNA(fMet) ⇌ 10-formyltetrahydrofolate(2-) + Met-tRNA(Met)  (intracellular)
   Genes: CbuG_2005

17. 5,10-Methenyltetrahydrofolate 5-hydrolase (decyclizing) (MNXR3641_i), EC 3.5.4.9, 6.3.4.3
   H2O + (6R)-5,10-methenyltetrahydrofolate ⇌ H(+) + 10-formyltetrahydrofolate(2-)  (intracellular)
   Genes: CbuG_1693 or MetaCyc_GC8S_1689_MONOMER

18. Formate:tetrahydrofolate ligase (ADP-forming) (MNXR2319_i), EC 3.5.4.9, 6.3.4.3
   ATP + formate + (6S)-5,6,7,8-tetrahydrofolate ⇌ 10-formyltetrahydrofolate(2-) + ADP + phosphate  (intracellular)
   Genes: CbuG_0118 or CbuG_1670 or MetaCyc_GC8S_1689_MONOMER

19. 10-Formyltetrahydrofolate amidohydrolase (MNXR2317_i), EC 3.5.1.10
   H2O + 10-formyltetrahydrofolate(2-) ⇌ H(+) + formate + (6S)-5,6,7,8-tetrahydrofolate  (intracellular)

20. 5,6,7,8-tetrahydrofolate:NAD+ oxidoreductase (MNXR14706_i), EC 1.5.1.3
   2 H(+) + 2 NADH(2-) + folate ⇌ (6S)-5,6,7,8-tetrahydrofolate + 2 NAD(+)  (intracellular)
   Genes: CbuG_2001

21. 5,10-methylenetetrahydrofolate:NAD+ oxidoreductase (MNXR3643_i), EC 1.5.1.15, 1.5.1.5
   (6R)-5,10-methylenetetrahydrofolate + NAD(+) ⇌ NADH(2-) + (6R)-5,10-methenyltetrahydrofolate  (intracellular)
   Genes: CbuG_1693 or MetaCyc_GC8S_1689_MONOMER

22. 5,10-methylenetetrahydrofolate:NADP+ oxidoreductase (MNXR3642_i), EC 1.5.1.5
   (6R)-5,10-methylenetetrahydrofolate + NADP(+) ⇌ (6R)-5,10-methenyltetrahydrofolate + NADPH  (intracellular)
   Genes: CbuG_1693 or MetaCyc_GC8S_1689_MONOMER

23. 5-Formyltetrahydrofolate cyclo-ligase (ADP-forming) (MNXR55443_i), EC 6.3.3.2
   H(+) + ATP + 5-Formyltetrahydrofolate ⇌ H(+) + (6R)-5,10-methenyltetrahydrofolate + ADP + phosphate  (intracellular)
   Genes: CbuG_1947

24. S-Aminomethyldihydrolipoylprotein:(6S)-tetrahydrofolate aminomethyltransferase (ammonia-forming) (MNXR55428_i), EC 2.1.2.10
   H2O + (6R)-5,10-methenyltetrahydrofolate ⇌ H(+) + 5-Formyltetrahydrofolate  (intracellular)
   Genes: CbuG_0098

25. 5,6,7,8-tetrahydrofolate:NADP+ oxidoreductase (MNXR14707_i), EC 1.5.1.3
   2 H(+) + 2 NADPH + folate ⇌ 2 NADP(+) + (6S)-5,6,7,8-tetrahydrofolate  (intracellular)
   Genes: CbuG_2001

26. 5,10-Methylenetetrahydrofolate:D-alanine 2-hydroxymethyltransferase (MNXR14750_i), EC 2.1.2.7
   D-alanine zwitterion + (6R)-5,10-methylenetetrahydrofolate + H2O ⇌ 2-methylserine zwitterion + (6S)-5,6,7,8-tetrahydrofolate  (intracellular)
   Genes: CbuG_0098 or CbuG_0597

Genes: CbuG_0118, CbuG_1670, MetaCyc_GC8S_118_MONOMER, MetaCyc_GC8S_1666_MONOMER, CbuG_0464, MetaCyc_GC8S_464_MONOMER, CbuG_0597, CbuG_0098, MetaCyc_GC8S_597_MONOMER, CbuG_2001, MetaCyc_GC8S_1996_MONOMER, CbuG_2052, MetaCyc_GC8S_2047_MONOMER, CbuG_1693, MetaCyc_GC8S_1689_MONOMER, CbuG_1947, CbuG_2005, CbuG_2053